One subsystem of AGORA2 Escherichia coli O104 H4 str C236 11, a genome-scale metabolic model of Escherichia coli O104 H4 str C236 11, version 2.01: 33 reactions and 48 genes.

1. 2-dehydro-3-deoxy-D-pentonate aldolase
   2-Dehydro-3-deoxy-L-pentonate ⇌ glycolaldehyde + Pyruvate  (cytosol)
   Genes: WP_001198701.1

2. 2-Dehydro-3-deoxy-D-fuconate glycolaldehyde
   2-Dehydro-3-deoxy-D-fuconate ⇌ (R)-lactaldehyde + Pyruvate  (cytosol)
   Genes: WP_001198701.1

3. lacaldehyde reductase (R-propane-1,2-diol forming), EC 1.1.1.77
   proton + (R)-lactaldehyde + Nicotinamide adenine dinucleotide - reduced ⇌ (R)-propane-1,2-diol + Nicotinamide adenine dinucleotide  (cytosol)
   Genes: EUBG_RS08205 or WP_000013588.1

4. Lacaldehyde reductase (R-propane-1,2-diol forming), NADPH, EC 1.1.1.21
   proton + (R)-lactaldehyde + Nicotinamide adenine dinucleotide phosphate - reduced ⇌ (R)-propane-1,2-diol + Nicotinamide adenine dinucleotide phosphate  (cytosol)
   Genes: WP_001058807.1

5. arabinose-5-phosphate isomerase, EC 5.3.1.13
   D-ribulose 5-phosphate(2-) ⇌ D-Arabinose 5-phosphate  (cytosol)
   Genes: EUBG_RS05785 or EUBG_RS07985

6. ATP:D-arabinose 5-phosphotransferase
   D-Arabinose + ATP ⇌ ADP + D-Arabinose 5-phosphate + proton  (cytosol)
   Genes: EUBG_RS02995

7. L-Arabitol:NAD+ 1-oxidoreductase
   L-arabinitol + Nicotinamide adenine dinucleotide ⇌ L-arabinose + proton + Nicotinamide adenine dinucleotide - reduced  (cytosol)
   Genes: WP_001058807.1

8. L-arabinitol:NADP oxidoreductase, EC 1.1.1.21
   L-arabinitol + Nicotinamide adenine dinucleotide phosphate ⇌ L-arabinose + proton + Nicotinamide adenine dinucleotide phosphate - reduced  (cytosol)
   Genes: WP_001058807.1

9. L-arabinose isomerase, EC 5.3.1.4
   L-arabinose ⇌ L-Ribulose  (cytosol)
   Genes: (EUBG_RS23410 or WP_000151732.1) or (EUBG_RS14665 or WP_001170701.1 or EUBG_RS11825)

10. altronate hydrolase, EC 4.2.1.7
   D-Altronate → 2-Dehydro-3-deoxy-D-gluconate + Water  (cytosol)
   Genes: EUBG_RS06320 or WP_001199376.1

11. 2-dehydro-3-deoxygluconokinase, EC 2.7.1.178, 2.7.1.45
   2-Dehydro-3-deoxy-D-gluconate + ATP → 2-Dehydro-3-deoxy-D-gluconate 6-phosphate + ADP + proton  (cytosol)
   Genes: EUBG_RS04115

12. 2-deoxy-D-gluconate 3-dehydrogenase
   2-Dehydro-3-deoxy-D-gluconate + Nicotinamide adenine dinucleotide ⇌ 2,5-Diketo-3-deoxy-D-gluconate + proton + Nicotinamide adenine dinucleotide - reduced  (cytosol)
   Genes: WP_000603508.1 or EUBG_RS07990

13. 2-deoxy-D-gluconate 3-dehydrogenase
   2-Deoxy-D-gluconate + Nicotinamide adenine dinucleotide ⇌ 3-Dehydro-2-deoxy-D-gluconate + proton + Nicotinamide adenine dinucleotide - reduced  (cytosol)
   Genes: WP_000603508.1 or EUBG_RS07990

14. D ribose aldose ketose isomerase
   D-ribose ⇌ D-ribulose  (cytosol)
   Genes: EUBG_RS16455

15. L-Galactono-1,4-lactone:oxygen 3-oxidoreductase
   L-Galactono-1,4-lactone + O2 ⇌ L-ascorbate + Hydrogen peroxide + proton  (cytosol)
   Genes: WP_000853969.1

16. D-Gluconate:NAD+ 5-oxidoreductase
   D-gluconate + Nicotinamide adenine dinucleotide ⇌ 5-Dehydro-D-gluconate + proton + Nicotinamide adenine dinucleotide - reduced  (cytosol)
   Genes: WP_000998695.1

17. D-Galactono-1,4-lactone hydroxyacylhydrolase
   gamma-D-Galactonolactone + Water ⇌ D-Galactonate + proton  (cytosol)
   Genes: WP_000635545.1

18. ATP:D-galacturonate 1-phosphotransferase
   ATP + D-Galacturonate ⇌ ADP + D-Galacturonate 1-phosphate  (cytosol)
   Genes: WP_001295424.1

19. glucuronate isomerase (D-glucuronate), EC 5.3.1.12
   D-glucuronate ⇌ D-Fructuronate  (cytosol)
   Genes: EUBG_RS06315 or WP_000187447.1

20. Mannonate oxidoreductase, EC 1.1.1.57
   D-Mannonate + Nicotinamide adenine dinucleotide ⇌ D-Fructuronate + proton + Nicotinamide adenine dinucleotide - reduced  (cytosol)
   Genes: (WP_000848202.1 or WP_000527751.1 or EUBG_RS24075 or EUBG_RS15195) or WP_000208220.1

21. glucuronate isomerase (D-galacturonate), EC 5.3.1.12
   D-Galacturonate ⇌ D-Tagaturonate  (cytosol)
   Genes: EUBG_RS06315 or WP_000187447.1

22. tagaturonate reductase, EC 1.1.1.58
   D-Altronate + Nicotinamide adenine dinucleotide ⇌ proton + Nicotinamide adenine dinucleotide - reduced + D-Tagaturonate  (cytosol)
   Genes: WP_000854624.1 or EUBG_RS15340

23. 3-keto-L-gulonate 6-phosphate decarboxylase, EC 4.1.1.85
   3-keto-L-gulonate-6-phosphate + proton → Carbon dioxide + L-Xylulose 5-phosphate  (cytosol)
   Genes: EUBG_RS24705

24. L-ribulose-5-phosphate 3-epimerase, EC 5.1.3.22, 5.-.-.-
   L-Ribulose 5-phosphate ⇌ L-Xylulose 5-phosphate  (cytosol)
   Genes: 1048256.3.4298_38.peg

25. D-mannonate hydrolyase, EC 4.2.1.8
   D-Mannonate → 2-Dehydro-3-deoxy-D-gluconate + Water  (cytosol)
   Genes: EUBG_RS24080 or WP_000438591.1

26. ATP:D-ribulose-5-phosphate 1-phosphotransferase, EC 2.7.1.19
   ATP + D-ribulose 5-phosphate(2-) ⇌ ADP + proton + D-Ribulose 1,5-bisphosphate  (cytosol)
   Genes: WP_001274680.1 or EUBG_RS23745

27. L-ribulose-phosphate 4-epimerase, EC 5.1.3.4
   L-Ribulose 5-phosphate ⇌ D-xylulose 5-phosphate(2-)  (cytosol)
   Genes: EUBG_RS23415 or WP_000888666.1

28. Rhamnulokinase, EC 2.7.1.5
   ATP + L-xylulose ⇌ ADP + proton + L-Xylulose 1-phosphate  (cytosol)
   Genes: WP_000144117.1 or EUBG_RS01940

29. UDP-glucose 4,6-hydro-lyase (UDP-4-dehydro-6-deoxy-D-glucose-forming)
   UDPglucose ⇌ Water + UDP-4-dehydro-6-deoxy-D-glucose  (cytosol)
   Genes: EUBG_RS24080 or WP_000438591.1

30. UDPglucoseNAD+ oxidoreductase, EC 1.1.1.22
   Water + 2 Nicotinamide adenine dinucleotide + UDPglucose ⇌ 3 proton + 2 Nicotinamide adenine dinucleotide - reduced + UDP-D-glucuronate  (cytosol)
   Genes: WP_000704855.1 or EUBG_RS11920

31. xylose isomerase, EC 5.3.1.5
   aldehydo-D-xylose ⇌ D-xylulose  (cytosol)
   Genes: (WP_001149592.1 or EUBG_RS03900) or (WP_000789986.1 or EUBG_RS01340)

32. 3-Dehydro-L-gulonate:NAD+ 2-oxidoreductase, EC 1.1.1.130
   3-dehydro-L-gulonate + Nicotinamide adenine dinucleotide phosphate ⇌ (4R,5S)-4,5,6-trihydroxy-2,3-dioxohexanoate + proton + Nicotinamide adenine dinucleotide phosphate - reduced  (cytosol)
   Genes: EUBG_RS03855 or EUBG_RS03855

33. 2,3 dioxo-L-gulonate reductase, EC 1.1.1.-
   (4R,5S)-4,5,6-trihydroxy-2,3-dioxohexanoate + proton + Nicotinamide adenine dinucleotide - reduced → 3-dehydro-L-gulonate + Nicotinamide adenine dinucleotide  (cytosol)
   Genes: EUBG_RS03855 or EUBG_RS03855

Genes: WP_001198701.1, EUBG_RS03855, EUBG_RS05785, EUBG_RS07985, WP_001058807.1, EUBG_RS06320, WP_001199376.1, EUBG_RS02995, EUBG_RS23410, WP_000151732.1, EUBG_RS14665, WP_001170701.1, EUBG_RS11825, EUBG_RS04115, WP_000603508.1, EUBG_RS07990, EUBG_RS16455, WP_000853969.1, WP_000998695.1, WP_000635545.1, WP_001295424.1, EUBG_RS06315, WP_000187447.1, EUBG_RS24705, EUBG_RS08205, WP_000013588.1, WP_000848202.1, WP_000527751.1, EUBG_RS24075, EUBG_RS15195, WP_000208220.1, EUBG_RS24080, WP_000438591.1, WP_001274680.1, EUBG_RS23745, 1048256.3.4298_38.peg, EUBG_RS23415, WP_000888666.1, WP_000144117.1, EUBG_RS01940, WP_000854624.1, EUBG_RS15340, WP_000704855.1, EUBG_RS11920, WP_001149592.1, EUBG_RS03900, WP_000789986.1, EUBG_RS01340

Subsystem: Pentose and glucuronate interconversions